Transport [m, mm] in Saccharomyces cerevisiae S288C
Subsystem of Model Exported from COBRA Toolbox (hongzhonglu/yeast_GEM_multi_omics_analysis), a genome-scale metabolic model of Saccharomyces cerevisiae S288C. It holds 4 reactions and 2 genes.

1. H+ transport, mitochondrion-mitochondrial membrane
   H+ (s_0799) ⇌ H+ (s_3094)  (cytoplasm)

2. glycerol 3-phosphate transport, mitochondrion-mitochondrial membrane
   glycerol 3-phosphate (s_0770) ⇌ glycerol 3-phosphate (s_3218)  (cytoplasm)

3. phosphate transport, mitochondrion-mitochondrial membrane
   phosphate (s_1326) ⇌ phosphate (s_3228)  (cytoplasm)
   Genes: PIC2 [YER053C] or MIR1 [YJR077C]

4. diphosphate transport, mitochondrion-mitochondrial membrane
   diphosphate (s_0636) ⇌ diphosphate (s_3095)  (cytoplasm)